One subsystem of 1382924.3 (emmamglass/Bacterial_Pathogens_GENRE_Database), a genome-scale metabolic model of Helicobacter pylori oki422: 18 reactions and 23 genes.
The model file names no subsystems; reactions are grouped by the subsystem or pathway that their identifiers have in BiGG, VMH, KEGG or MetaCyc, so a group may be only a fragment of its pathway.
Identifiers like hpyb:HPOKI102_00830 are KEGG genes, often of other species, which seem to stand in for this genome's matching genes.

reaction | equation | compartment | EC | gene rule | PMID
L-Cystine L-Cysteine-Lyase (Deaminating) | L-Cystine + H2O ⇌ Thiocysteine + NH3 + Pyruvate | cytosol | 4.4.1.1, 4.4.1.8 | hpyb:HPOKI102_00830 | -
Beta-cystathionase | (2R)-2-azaniumyl-4-{[(2R)-2-azaniumyl-2-carboxylatoethyl]sulfanyl}butanoate + H2O → Homocysteine + NH3 + Pyruvate | cytosol | 4.4.1.8 | hpyb:HPOKI102_00830 | -
5-Methyltetrahydrofolate:L-homocysteine S-methyltransferase | 5-Methyltetrahydrofolate + Homocysteine ⇌ L-Methionine + Tetrahydrofolate | cytosol | 2.1.1.13 | daa:AKL17_2636 | -
Methionine Adenosyltransferase | H2O + ATP + L-Methionine → Phosphate + PPi + S-Adenosyl-L-methionine + H+ | cytosol | 2.5.1.6 | hpg:HPG27_181 | -
DNA (cytosine-5-)-methyltransferase | S-Adenosyl-L-methionine + DNA cytosine ⇌ S-Adenosyl-homocysteine + DNA 5-methylcytosine + H+ | cytosol | 2.1.1.37 | mbh:MMB_0688 or mani:DP067_03585 or hpyc:HPOKI112_00505 or sgq:SGLAD_v1c04160 or ank:AnaeK_3948 or hpp:HPP12_0048 or hpyb:HPOKI102_05910 or leq:BCB68_09495 or hcn:HPB14_00245 or hpyc:HPOKI112_02045 or hpyf:HPOKI422_02585 or aarg:Aargi30884_20100 | -
S-Adenosyl-L-homocysteine homocysteinylribohydrolase | H2O + S-Adenosyl-homocysteine ⇌ S-Ribosylhomocysteine + Adenine | cytosol | 3.2.2.9 | hpyf:HPOKI422_00735 | -
5'-methylthioadenosine nucleosidase | H2O + 5-Methylthioadenosine ⇌ 5-Methylthio-D-ribose + Adenine | cytosol | 3.2.2.16, 3.2.2.9 | hpyf:HPOKI422_00735 | -
S-(5-deoxy-D-ribos-5-yl)-L-homocysteine homocysteine-lyase[(4S)-4,5-dihydroxypentan-2,3-dione-forming] | S-Ribosylhomocysteine → N-(3-Oxododecanoyl)homoserine lactone + Homocysteine | cytosol | 4.4.1.21 | hpyb:HPOKI102_00825 | -
5-Methylthio-5-deoxy-D-ribose-1-phosphate ketol-isomerase | methylthioribose-1-phosphate ⇌ methylthioribulose-1-phosphate | cytosol | 5.3.1.23 | aae:aq_2114 | -
L-Serine hydro-lyase (deaminating) | L-Serine ⇌ Dehydroalanine + H2O | cytosol | 4.3.1.17 | hpyf:HPOKI422_00945 | -
Serine Acetyltransferase | Acetyl-CoA + L-Serine ⇌ CoA + O-Acetyl-L-serine | cytosol | 2.3.1.30 | hpyb:HPOKI102_06410 | -
Cysteine Synthase | H2S + O-Acetyl-L-serine → Acetate + L-Cysteine | cytosol | 2.5.1.47, 2.5.1.65 | hpyb:HPOKI102_00835 | -
L-Cysteine Hydrogen-Sulfide-Lyase (Deaminating; Pyruvate-Forming) | H2O + L-Cysteine → H2S + NH3 + Pyruvate + H+ | cytosol | 4.1.99.1, 4.4.1.1, 4.4.1.28 | hpyb:HPOKI102_00830 | -
CGT | Mercaptopyruvate + L-Glutamate ⇌ 2-Oxoglutarate + L-Cysteine | cytosol | 2.6.1.1, 2.6.1.3 | hpyb:HPOKI102_03655 | -
L-Cysteate:2-oxoglutarate aminotransferase | L-Cysteate + 2-Oxoglutarate ⇌ 3-Sulfopyruvate + L-Glutamate | cytosol | 2.6.1.1 | hpyb:HPOKI102_03655 | -
3-Sulfino-L-Alanine:2-Oxoglutarate Aminotransferase | 3-Sulfinoalanine + 2-Oxoglutarate ⇌ 3-Sulfinopyruvate + L-Glutamate | cytosol | 2.6.1.1 | hpyb:HPOKI102_03655 | -
Putrescine Aminopropyltransferase | S-Adenosylmethioninamine + Putrescine ⇌ 5-Methylthioadenosine + Spermidine + H+ | cytosol | 2.5.1.16 | hpyc:HPOKI112_02860 | -
S-Adenosylmethioninamine:Spermidine 3-Aminopropyltransferase | Spermine + H+ + 5-Methylthioadenosine ⇌ Spermidine + S-Adenosylmethioninamine | cytosol | 2.5.1.16, 2.5.1.22 | hpyc:HPOKI112_02860 | -

Subsystem: Cysteine and methionine metabolism